One subsystem of reduced_model_S29 (LewisLabUCSD/iCHO3K), a genome-scale metabolic model of an organism or community that the file does not name: 100 reactions and 523 genes.

1. thiosulfate cyanide transsulfurase
   proton + thiosulfate + hydrogen cyanide <=> sulfurous acid + thiocyanate  (mitochondrion)
   Genes: Tst

2. Cyanide sulfurtransferase, mitochondrial, EC 2.8.1.1
   thiosulfate + hydrogen cyanide <=> proton + sulfite + thiocyanate  (mitochondrion)
   Genes: Tst

3. oxalosuccinate carboxy-lyase, EC 1.1.1.42
   proton + oxalatosuccinate(3-) <=> 2-oxoglutarate + co2  (cytosol)
   Genes: Idh1 or LOC100761102

4. Pyruvate dehydrogenase (lipoamide), EC 1.2.4.1
   pyruvate + proton + lipoamide c8h15nos2 => co2 + s-acetyldihydrolipoamide  (mitochondrion)
   Genes: Pdhx and (Pdha1 or LOC100772790) and Pdhb

5. Pyruvate dehydrogenase (dihydrolipoamide acetyltransferase), EC 2.3.1.12, 2.3.1.168
   coenzyme a + s-acetyldihydrolipoamide => acetyl-coa + dihydrolipoamide c8h17nos2  (mitochondrion)
   Genes: Dlat

6. Oxoglutarate dehydrogenase (dihydrolipoamide S-succinyltransferase), EC 2.3.1.61
   succinyl-coa + dihydrolipoamide c8h17nos2 <=> coenzyme a + s-succinyldihydrolipoamide  (mitochondrion)
   Genes: Dlst

7. isocitrate dehydrogenase (NAD)
   nicotinamide adenine dinucleotide + isocitrate <=> proton + nicotinamide adenine dinucleotide - reduced + oxalatosuccinate(3-)  (mitochondrion)
   Genes: Idh3a and Idh3b and Idh3g

8. oxalosuccinate carboxy-lyase (mitochondrial), EC 1.1.1.42
   proton + oxalatosuccinate(3-) <=> 2-oxoglutarate + co2  (mitochondrion)
   Genes: Idh2 or LOC100764431

9. 2-oxoglutarate:[dihydrolipoyllysine-residue succinyltransferase]-lipoyllysine 2-oxidoreductase (decarboxylating, acceptor-succinylating) EC:1.2.4.2
   proton + 2-oxoglutarate + lipoamide c8h15nos2 => co2 + s-succinyldihydrolipoamide  (mitochondrion)
   Genes: Ogdh

10. Isocitrate:NADP+ oxidoreductase (decarboxylating) Citrate cycle (TCA cycle) EC:1.1.1.42
   nicotinamide adenine dinucleotide phosphate + isocitrate <=> proton + nicotinamide adenine dinucleotide phosphate - reduced + oxalatosuccinate(3-)  (mitochondrion)
   Genes: Idh1 or Idh2

11. Glyceraldehyde oxidoreductase (NADP), mitochondrial, EC 1.1.1.2, 1.1.1.21, 1.1.1.372
   nicotinamide adenine dinucleotide phosphate + glycerol => proton + nicotinamide adenine dinucleotide phosphate - reduced + d-glyceraldehyde  (mitochondrion)
   Genes: Akr1a1 or Akr1b1

12. Alcohol dehydrogenase (glycerol), mitochondria, EC 1.2.1.3
   h2o + nicotinamide adenine dinucleotide + d-glyceraldehyde => 2 proton + nicotinamide adenine dinucleotide - reduced + d-glycerate  (mitochondrion)
   Genes: LOC100757658 or Aldh2 or Aldh1b1 or Aldh9a1 or Aldh7a1

13. ATP:(R)-glycerate 3-phosphotransferase Glycine, serine and threonine metabolism EC:2.7.1.31
   atp c10h12n5o13p3 + d-glycerate => proton + adp c10h12n5o10p2 + 3-phospho-d-glycerate  (mitochondrion)
   Genes: Glyctk

14. 2-Amino-4-hydroxy-6-(erythro-1,2,3-trihydroxypropyl) dihydropteridine triphosphate 7,8-8,9-dihydrolase
   4 proton + h2o + 2-amino-4-hydroxy-6-(erythro-1,2,3-trihydroxypropyl)dihydropteridine triphosphate <=> 2,5-diamino-6-(5-triphosphoryl-3,4-trihydroxy-2-oxopentyl)- amino-4-oxopyrimidine  (cytosol)

15. GTP 7,8-8,9-dihydrolase
   4 proton + 2,5-diaminopyrimidine nucleoside triphosphate <=> 2,5-diamino-6-(5-triphosphoryl-3,4-trihydroxy-2-oxopentyl)- amino-4-oxopyrimidine  (cytosol)
   Genes: Ca5a or Ca5b or LOC100752607 or Ca6 or Ca9 or Ca4 or Ca14 or LOC100761433 or Ca8 or Ca7 or Ca13 or Ca1 or Ca12 or Ca3 or Ca2

16. alcohol dehydrogenase (methanol), EC 1.1.1.244
   nicotinamide adenine dinucleotide + methanol <=> proton + nicotinamide adenine dinucleotide - reduced + formaldehyde  (cytosol)
   Genes: LOC100767633 or LOC100756617 or LOC100760081 or LOC100767061 or Adh7 or Adh5 or Adhfe1 or LOC100773005

17. S-(hydroxymethyl)glutathione synthase
   reduced glutathione + formaldehyde <=> s-(hydroxymethyl)glutathione(1-)  (cytosol)

18. S-(hydroxymethyl)glutathione dehydrogenase
   nicotinamide adenine dinucleotide + s-(hydroxymethyl)glutathione(1-) <=> proton + nicotinamide adenine dinucleotide - reduced + s-formylglutathione  (cytosol)
   Genes: Adh5

19. ATPase
   h2o + atp c10h12n5o13p3 => proton + adp c10h12n5o10p2 + phosphate  (peroxisome)
   Genes: Atad1

20. catalase A, peroxisomal, EC 1.11.1.21, 1.11.1.6
   2 hydrogen peroxide => 2 h2o + o2  (peroxisome)
   Genes: Cat

21. Deoxyhypusine Synthase
   spermidine + l-lysinium(1+) <=> 2 proton + 1 3 diaminopropane c3h12n2 + deoxyhypusine  (cytosol)
   Genes: Dhps

22. flavin reductase (NADPH), EC 1.5.1.30, 1.5.1.45
   proton + nicotinamide adenine dinucleotide phosphate - reduced + flavin adenine dinucleotide oxidized => nicotinamide adenine dinucleotide phosphate + flavin adenine dinucleotide reduced  (cytosol)
   Genes: Blvrb or Blvra

23. NADH:ferricytochrome-b5 oxidoreductase
   nicotinamide adenine dinucleotide - reduced + 2 ferricytochrome b5 => proton + nicotinamide adenine dinucleotide + 2 ferrocytochrome b5  (endoplasmic reticulum)
   Genes: LOC100773531 or LOC100752211 or LOC100765093

24. NADPH:ferricytochrome-b5 oxidoreductase
   nicotinamide adenine dinucleotide phosphate - reduced + 2 ferricytochrome b5 => proton + nicotinamide adenine dinucleotide phosphate + 2 ferrocytochrome b5  (endoplasmic reticulum)
   Genes: LOC100760537

25. Ferredoxin:NADP+ Oxidoreductase
   proton + nicotinamide adenine dinucleotide phosphate + 2 reduced <=> nicotinamide adenine dinucleotide phosphate - reduced + 2 oxidized  (mitochondrion)
   Genes: Fdxr

26. inorganic triphosphatase, EC 3.6.1.25
   h2o + inorganic triphosphate => proton + diphosphate + phosphate  (cytosol)

27. inorganic diphosphatase, endoplasmic reticulum, EC 3.6.1.1
   h2o + diphosphate => proton + 2 phosphate  (endoplasmic reticulum)
   Genes: G6pc2 or G6pc3 or G6pc1

28. inorganic diphosphatase, nuclear, EC 3.6.1.1
   h2o + diphosphate => proton + 2 phosphate  (nucleus)
   Genes: Lhpp

29. Peroxidase (multiple substrates), EC 1.11.1.21, 1.11.1.6, 1.11.1.7
   hydrogen peroxide + methanol => 2 h2o + formaldehyde  (cytosol)
   Genes: Prdx6 or Epx

30. R group phosphotase 1
   atp c10h12n5o13p3 + coenzyme a + rtotal c => amp c10h12n5o7p + diphosphate + rtotalcoa c  (cytosol)

31. R group phosphotase 3
   atp c10h12n5o13p3 + coenzyme a + r total 3 position => amp c10h12n5o7p + diphosphate + rtotal3coa c  (cytosol)

32. Succinyl Coenzyme A:Glycine C-Succinyl-Transferase (Decarboxylating)
   glycine + succinyl-coa <=> coenzyme a + 2-amino-3-oxoadipate  (mitochondrion)
   Genes: Alas1 or Alas2

33. Succinyl Coenzyme A:Glycine C-Succinyl-Transferase (Decarboxylating)
   proton + 2-amino-3-oxoadipate <=> co2 + 5-amino-4-oxopentanoate  (mitochondrion)
   Genes: Alas1 or Alas2

34. citrate hydro-lyase Citrate cycle (TCA cycle) / Glyoxylate and dicarboxylate metabolism EC:4.2.1.4
   citrate <=> h2o + cis-aconitate(3-); (1z)-prop-1-ene-1,2,3-tricarboxylat  (mitochondrion)
   Genes: Aco2 or Aco1

35. isocitrate hydro-lyase Citrate cycle (TCA cycle) / Glyoxylate and dicarboxylate metabolism EC:4.2.1.3
   isocitrate <=> h2o + cis-aconitate(3-); (1z)-prop-1-ene-1,2,3-tricarboxylat  (mitochondrion)
   Genes: Aco2 or Aco1

36. Propanoate:CoA ligase (AMP-forming) Propanoate metabolism EC:6.2.1.1 EC:6.2.1.17
   2 proton + atp c10h12n5o13p3 + propionate (n-c3:0) => diphosphate + propinol adenylate  (mitochondrion)
   Genes: Acss3 or Acss2 or Acss1

37. Propinol adenylate:CoA ligase (AMP-forming)
   coenzyme a + propinol adenylate <=> 2 proton + propanoyl-coa + amp c10h12n5o7p  (mitochondrion)
   Genes: Acss2 or Aacs

38. Propanoyl Coenzyme A: (Acceptor) 2, 3-Oxidoreductase
   ubiquinone-10 + propanoyl-coa => ubiquinol-10 + acryloyl-coa(4-)  (mitochondrion)
   Genes: Acadm

39. Lactose 6-phosphate galactohydrolase
   h2o + lactose-6p <=> phosphate + lactose c12h22o11  (extracellular space)
   Genes: Glb1

40. Alcohol dehydrogenase (glycerol)
   h2o + nicotinamide adenine dinucleotide + d-glyceraldehyde => 2 proton + nicotinamide adenine dinucleotide - reduced + d-glycerate  (cytosol)
   Genes: LOC100757658 or Aldh2 or Aldh1b1 or Aldh9a1 or Aldh7a1

41. Phosphofructokinase (s7p)
   atp c10h12n5o13p3 + sedoheptulose 7-phosphate => proton + adp c10h12n5o10p2 + sedoheptulose 1,7-bisphosphate(4-)  (cytosol)
   Genes: Pfkp or Pfkl or Pfkm

42. Sedoheptulose 1,7-bisphosphate:D-glyceraldehyde-3-phosphate-lyase
   sedoheptulose 1,7-bisphosphate(4-) <=> dihydroxyacetone phosphate + d-erythrose 4-phosphate  (cytosol)
   Genes: Aldoa or Aldob or Aldoc

43. Phosphofructokinase (s7p:UTP)
   Uridine 5'-triphosphate + sedoheptulose 7-phosphate => proton + udp c9h11n2o12p2 + sedoheptulose 1,7-bisphosphate(4-)  (cytosol)
   Genes: Pfkp or Pfkl or Pfkm

44. Isocitrate:NADP+ oxidoreductase (decarboxylating) Citrate cycle (TCA cycle) EC:1.1.1.42
   isocitrate + nicotinamide adenine dinucleotide phosphate <=> proton + nicotinamide adenine dinucleotide phosphate - reduced + oxalatosuccinate(3-)  (peroxisome)
   Genes: Idh1 or Idh2

45. oxalosuccinate carboxy-lyase (peroxisomal), EC 1.1.1.42
   proton + oxalatosuccinate(3-) <=> 2-oxoglutarate + co2  (peroxisome)
   Genes: Idh1 or LOC100761102

46. Aldehyde:NADP+ oxidoreductase Phenylalanine metabolism EC:1.2.1.5, EC 1.2.1.19
   h2o + nicotinamide adenine dinucleotide phosphate + phenylacetaldehyde <=> 2 proton + nicotinamide adenine dinucleotide phosphate - reduced + phenylacetic acid  (mitochondrion)
   Genes: Aldh1b1 or Aldh2 or Aldh4a1 or Aldh5a1 or Aldh6a1 or LOC100755596 or LOC100757371 or Aldh1a3

47. Aldehyde dehydrogenase (phenylacetaldehyde, NAD), EC 1.2.1.39, 1.2.1.5
   h2o + nicotinamide adenine dinucleotide + phenylacetaldehyde <=> 2 proton + nicotinamide adenine dinucleotide - reduced + phenylacetic acid  (mitochondrion)
   Genes: Aldh1a3 or LOC100755596 or LOC100761706 or LOC100768654 or LOC100757658 or LOC100757371 or LOC100768367 or Aldh7a1 or Aldh9a1 or Aldh3b2 or Aldh1a2 or LOC100756470 or Aldh8a1

48. Galactosylglycerol galactohydrolase, EC 3.2.1.22
   h2o + galactosylglycerol <=> d-galactose + glycerol  (extracellular space)
   Genes: Gla

49. D-Galactosyl-N-acetyl-D-galactosaminyl-(N-acetylneuraminyl)-D- galactosyl-D-glucosylceramide galactohydrolase EC:3.2.1.23
   h2o + gm1-pool <=> d-galactose + gm2-pool  (extracellular space)
   Genes: Glb1

50. (5-Glutamyl)-peptide:amino-acid 5-glutamyltransferase, EC 2.3.2.2
   proton + l-glutamate(1-) + 3-Cyano-L-alanine <=> h2o + gamma-glutamyl-beta-cyanoalanine  (extracellular space)
   Genes: Ggt1 or Ggt5 or Ggt6 or Ggt7

51. (5-Glutamyl)-peptide:amino-acid 5-glutamyltransferase, EC 2.3.2.2
   proton + l-glutamate(1-) + 3-Cyano-L-alanine <=> co2 + h2o + gamma-glutamyl-3-aminopropiononitrile  (extracellular space)
   Genes: Ggt1 or Ggt5 or Ggt6 or Ggt7

52. 3-Ketolactose galactohydrolase, EC 3.2.1.23
   h2o + 3-ketolactose <=> d-glucose + 3-keto-beta-d-galactose  (extracellular space)
   Genes: Glb1

53. 3,4-Dihydroxymandelaldehyde:NAD+ oxidoreductase Tyrosine metabolism EC:1.2.1.5
   h2o + nicotinamide adenine dinucleotide + 3,4-dihydroxymandelaldehyde <=> 2 proton + nicotinamide adenine dinucleotide - reduced + 3,4-dihydroxymandelate  (mitochondrion)
   Genes: Aldh2 or LOC100757371 or Aldh1b1 or LOC100755596 or Aldh1a3

54. 3,4-Dihydroxymandelaldehyde:NADP+ oxidoreductase Tyrosine metabolism EC:1.2.1.5
   h2o + nicotinamide adenine dinucleotide phosphate + 3,4-dihydroxymandelaldehyde <=> 2 proton + nicotinamide adenine dinucleotide phosphate - reduced + 3,4-dihydroxymandelate  (mitochondrion)
   Genes: LOC100755596 or LOC100757371 or Aldh3b2 or Aldh1a3

55. 3-Methoxy-4-hydroxyphenylacetaldehyde:NAD+ oxidoreductase, EC 1.2.1.5
   h2o + nicotinamide adenine dinucleotide + 3-methoxy-4-hydroxyphenylacetaldehyde <=> 2 proton + nicotinamide adenine dinucleotide - reduced + homovanillate  (mitochondrion)
   Genes: LOC100755596 or LOC100757371 or Aldh3b2 or Aldh1a3

56. 3-Methoxy-4-hydroxyphenylacetaldehyde:NADP+ oxidoreductase Tyrosine metabolism EC:1.2.1.5
   h2o + nicotinamide adenine dinucleotide phosphate + 3-methoxy-4-hydroxyphenylacetaldehyde <=> 2 proton + nicotinamide adenine dinucleotide phosphate - reduced + homovanillate  (mitochondrion)
   Genes: Aldh2 or LOC100757371 or Aldh1b1 or LOC100755596 or Aldh1a3

57. 3-Methoxy-4-hydroxyphenylglycolaldehyde:NAD+ oxidoreductase Tyrosine metabolism EC:1.2.1.5
   h2o + nicotinamide adenine dinucleotide + 3-methoxy-4-hydroxyphenylglycolaldehyde <=> 2 proton + nicotinamide adenine dinucleotide - reduced + 3-methoxy-4-hydroxymandelate  (mitochondrion)
   Genes: Aldh2 or LOC100757371 or Aldh1b1 or LOC100755596 or Aldh1a3

58. 3-Methoxy-4-hydroxyphenylglycolaldehyde:NADP+ oxidoreductase Tyrosine metabolism EC:1.2.1.5
   h2o + nicotinamide adenine dinucleotide phosphate + 3-methoxy-4-hydroxyphenylglycolaldehyde <=> 2 proton + nicotinamide adenine dinucleotide phosphate - reduced + 3-methoxy-4-hydroxymandelate  (mitochondrion)
   Genes: Aldh2 or LOC100757371 or Aldh1b1 or LOC100755596 or Aldh1a3

59. Formamidopyrimidine nucleoside triphosphate 7,8-8,9-dihydrolase, EC 3.5.4.16
   h2o + formamidopyrimidine nucleoside triphosphate <=> 5 proton + formate + 2,5-diaminopyrimidine nucleoside triphosphate  (cytosol)
   Genes: Gch1

60. 3-Hydroxy-2-Methylpropanoyl Coenzyme A Hydrolase
   h2o + 3-hydroxyisobutyryl coenzyme a => coenzyme a + proton + 3-hydroxy-2-methylpropanoate  (mitochondrion)
   Genes: Hibch

61. L-Proline: (Acceptor) Oxidoreductase
   l-proline + ubiquinol-10 <=> 5 proton + 1-pyrroline-5-carboxylate + ubiquinone-10  (mitochondrion)
   Genes: Prodh

62. RE0383
   nicotinamide adenine dinucleotide phosphate + l-gulonate <=> proton + nicotinamide adenine dinucleotide phosphate - reduced + d-glucuronate  (cytosol)
   Genes: Akr1a1 or Akr1b1

63. RE0702
   proton + hydrogen peroxide + thiocyanate <=> h2o + hypothiocyanite  (cytosol)
   Genes: Lpo

64. RE2513, EC 1.11.2.2
   proton + hydrogen peroxide + chloride <=> h2o + hypochlorous acid  (cytosol)
   Genes: Tpo or Prdx6

65. RE2541
   h2o + gama-cehc-glucuronide <=> proton + d-glucuronate + gama-carboxyethyl-hydroxychroman  (lysosome)
   Genes: Gusb

66. RE3381
   h2o + alpha-cehc-glucuronide <=> proton + d-glucuronate + alpha-Cehc  (lysosome)
   Genes: Gusb

67. NAD(P)H quinone dehydrogenase 1
   proton + nicotinamide adenine dinucleotide phosphate - reduced + ubiquinone-10 => nicotinamide adenine dinucleotide phosphate + ubiquinol-10  (cytosol)
   Genes: Txnrd1 or Nqo1

68. NAD(P)H quinone dehydrogenase 2
   proton + nicotinamide adenine dinucleotide - reduced + ubiquinone-10 => nicotinamide adenine dinucleotide + ubiquinol-10  (cytosol)
   Genes: Txnrd1 or Nqo1

69. 2-Oxoadipate:lipoamde 2-oxidoreductase(decarboxylating and acceptor-succinylating), EC 1.2.4.2
   proton + lipoamide c8h15nos2 + 2 oxoadipate c6h6o5 => co2 + s-glutaryldihydrolipoamide  (mitochondrion)
   Genes: Ogdh or Ogdhl or Dhtkd1

70. Glutaryl-CoA:dihydrolipoamide S-succinyltransferase Lysine degradation EC:2.3.1.61
   coenzyme a + s-glutaryldihydrolipoamide => dihydrolipoamide c8h17nos2 + glutaryl coenzyme a  (mitochondrion)
   Genes: Dlst

71. (S)-Methylmalonate semialdehyde:NAD+ oxidoreductase, EC 1.2.1.3
   h2o + nicotinamide adenine dinucleotide + 2-methyl-3-oxopropanoate <=> 2 proton + nicotinamide adenine dinucleotide - reduced + methylmalonate  (cytosol)
   Genes: LOC100757658 or Aldh2 or Aldh1b1 or Aldh9a1 or Aldh7a1

72. (S)-Methylmalonate semialdehyde:oxygen oxidoreductase, EC 1.2.3.1
   h2o + o2 + 2-methyl-3-oxopropanoate => proton + hydrogen peroxide + methylmalonate  (cytosol)
   Genes: LOC100765484 or LOC113830655

73. Spontaneous reaction
   h2o + hydroxidodioxidosulfidosulfate(1-) => 2 proton + sulfate + hydrosulfide  (cytosol)

74. [Pyruvate Dehydrogenase (Lipoamide)]-Phosphate Phosphohydrolase
   h2o + [pyruvate dehydrogenase (acetyl-transferring)] phosphate => phosphate + [pyruvate dehydrogenase (acetyl-transferring)]  (cytosol)
   Genes: Pdp1 or Pdp2

75. ATP:[Pyruvate Dehydrogenase (Lipoamide)] Phosphotransferase
   atp c10h12n5o13p3 + [pyruvate dehydrogenase (acetyl-transferring)] => proton + adp c10h12n5o10p2 + [pyruvate dehydrogenase (acetyl-transferring)] phosphate  (cytosol)
   Genes: Pdk4 or Pdk2 or Pdk3 or Pdk1

76. Non-Specific Serine/Threonine Protein Kinase
   atp c10h12n5o13p3 + protein => adp c10h12n5o10p2 + phosphoprotein  (cytosol)
   Genes: Camkk1 or Prkar2b or Map3k14 or Map3k9 or Cdkl3 or Mark4 or Cdkl5 or Camk1g or Dyrk4 or Map4k3 or Clk1 or Prkch or Vrk2 or Map2k3 or Dapk2 or Trio or Mapk9 or Eif2ak2 or Cdk14 or Camk2b or Riok2 or Cdk17 or Wnk1 or Hipk2 or Pkn2 or Map2k4 or Slk or Prkcq or Cdk13 or LOC100756860 or Rock1 or Mast4 or Mapk6 or Tesk2 or Csnk2a2 or Map4k4 or LOC100773612 or Myo3b or Prkaca or Rps6ka6 or Speg or Mark2 or Stk10 or Map3k13 or Nuak1 or Mark3 or Map2k7 or Pak3 or Araf or Mok or Stk17b or Ulk2 or Map3k4 or Mast2 or Eif2ak1 or Nlk or Aurka or Mapkapk5 or Irak3 or Map3k20 or Trpm7 or Map3k1 or LOC100757928 or Srpk1 or Cdc7 or Mast3 or Mknk2 or Mapk1 or Cdkl1 or Vrk1 or Rps6ka5 or Sgk2 or Stk4 or Csnk2a1 or Pak5 or Riok3 or Pim2 or Cdk16 or Stk24 or Mapk3 or Sgk3 or Ripk2 or Ikbkb or Stk3 or Map4k1 or Dmpk or Vrk3 or Aurkc or Dyrk1b or Akt2 or Prkd2 or Mast1 or Cdk6 or Prkag2 or Limk1 or Tgfbr1 or Tesk1 or Mapk8 or Bmpr1a or Map3k8 or Prkar1a or LOC100771767 or LOC100754361 or Hipk3 or Camkk2 or Mak or Mapk14 or Stk38 or Cilk1 or Prpf4b or Ttk or Cert1 or Clk4 or Csnk1a1 or Prkar2a or Mapkapk3 or Acvr2b or Nek4 or Acvr1 or Stk16 or Pask or Stk25 or Prkd3 or Aak1 or Mark1 or Akt3 or Cdk18 or Nek2 or Rps6ka1 or Stk11 or Sgk1 or Trpm6 or Nek6 or Nek9 or Mastl or Acvr2a or Cit or Pkn1 or Cdk2 or Acvr1c or Riok1 or Gtf2f1 or Stk35 or Wnk4 or Prkcg or Map2k2 or Dyrk2 or Pkmyt1 or Eif2ak4 or Ripk3 or Prkcsh or Stk33 or Pak4 or Map3k10 or Pnck or Lats1 or Prkab2 or Raf1 or Prkaa1 or Cdk8 or Dstyk or Dclk1 or Csnk1g2 or Cdk7 or Irak2 or Camk1 or Rock2 or Ern2 or Stk26 or Taok3 or Srpk2 or Map3k7 or Amhr2 or Acvr1b or Nek3 or Rps6kc1 or Cdk9 or Prpf4 or Ripk1 or Nek1 or Map2k5 or LOC100758984 or Cdk15 or LOC100774629 or Cdkl2 or Acvrl1 or Map3k12 or Tssk4 or Pdpk1 or Mink1 or Csnk1d or Mapk4 or Hunk or Akt1 or Plk4 or Map3k6 or Prkacb or Ikbke or Dyrk3 or Map3k21 or Cdc42bpa or Plk2 or Mylk4 or Tlk2 or Cask or Taf1 or Camk2g or Pak1 or LOC100754226 or Chek1 or Taok2 or Lats2 or Csnk1g3 or Nek7 or Uhmk1 or Camk4 or Stk32b or Prkca or Lrrk1 or Tnik or Cdk19 or Cdk20 or Mapk13 or LOC100754771 or Smg1 or Dyrk1a or Braf or Pink1 or Pskh1 or LOC100757073 or LOC100757365 or Pkn3 or Taok1 or Sik3 or Nek8 or Rps6ka4 or Prkaa2 or Tssk3 or Mapkapk2 or Hipk1 or Stk36 or Tgfbr2 or Nuak2 or Prkci or Snrk or Prkcd or Cdk5 or Fastk or Wnk2 or Melk or Stk32c or Ilk or Wee1 or Mapk7 or Prkcb or Plk1 or Cdk12 or Dapk3 or Ulk4 or Map4k2 or Pbk or Mlkl or Stk32a or Bub1 or Map3k2 or Sik2 or Cdk1 or Dclk2 or Prkce or Cdc42bpg or Eif2ak3 or Mos or Map3k11 or Plk3 or Brsk2 or Atr or Rps6kb2 or Clk2 or Ulk1 or Rps6ka3 or Ern1 or Gak or Aurkb or Clk3 or Pak2 or Map3k15 or Mapk15 or Aatk or Limk2 or Camk1d or Ripk4 or LOC100770091 or Chek2 or Prkx or Irak1 or Prkd1 or Srpk3 or Cdk10 or Mapk11 or Bcr or Mapk12 or Prkar1b or Sbk1 or Stk31 or Pik3r4 or Wnk3 or Dapk1 or Nek5 or Map3k5 or Irak4 or Pim3 or Tlk1 or Stk39 or Cdc42bpb or Map3k3 or Bmpr2 or Stk19 or Csnk2b or Cdkl4 or Tssk2 or Stk38l or Tssk1b or Chuk or LOC100766643 or Wee2 or LOC100773089 or Cdk3

77. Phosphoprotein Phosphohydrolase
   h2o + phosphoprotein => phosphate + protein  (cytosol)
   Genes: LOC100761879 or Phlpp2 or Ctdp1 or Ppp2r3a or Ppp2r2c or LOC100760949 or Dusp12 or Phlpp1 or Ssh1 or Ppef1 or Ppm1f or Cdkn3 or Ppm1a or Ppp2cb or Ppp3cb or Ptpmt1 or Dusp16 or Epm2a or Dusp22 or Ppm1g or Ppp6c or Ppp1r3c or Dusp1 or Dusp4 or Ppp3cc or Rpap2 or Styxl1 or Dusp9 or Ppp1r1b or Ilkap or Dusp26 or Ppp1r1a or Ppp2r1b or Ppm1b or Dusp5 or LOC100752571 or Dusp6 or Ssh2 or Dusp10 or Dusp11 or Ctdsp1 or Ctdspl or Dusp15 or Ppp4c or Ppp1r3a or Ppp2r2b or Dusp2 or Dusp23 or Dusp14 or Dusp19 or Ppm1k or Dusp7 or Ppm1m or Ublcp1 or Dusp18 or Ppm1d or Ppp1ca or Ssh3 or Ppm1e or Ctdsp2 or Ppp1r2 or Dusp8 or Dusp28 or Dusp29 or LOC100755361 or Styxl2 or Ppp1cb or Ppp3r1 or Ppp2r2a or Pgam5

78. NADH:Ferricytochrome-B5 Oxidoreductase
   nicotinamide adenine dinucleotide - reduced + 2 ferricytochrome b5 => proton + nicotinamide adenine dinucleotide + 2 ferrocytochrome b5  (cytosol)
   Genes: LOC100773531 or LOC100752211 or LOC100765093

79. Steroyl Coenzyme A, Hydrogen-Donor:Oxygen Oxidoreductase Polyunsaturated Fatty Acid Biosynthesis
   2 proton + o2 + stearoyl-coa (n-c18:0coa) + 2 ferrocytochrome b5 => 2 h2o + octadecenoyl-coa (n-c18:1coa) + 2 ferricytochrome b5  (cytosol)
   Genes: LOC100750890 or Scd5

80. EC:2.3.1.26
   chsterol c + palmitoyl-coa (n-c16:0coa) => coenzyme a + cholesterol-ester-palm  (endoplasmic reticulum)
   Genes: Soat1 or Soat2

81. EC:3.1.1.13
   h2o + cholesterol-ester-palm => proton + chsterol c + hexadecanoate (n-c16:0)  (endoplasmic reticulum)
   Genes: Lipa or Cel

82. EC:2.3.1.26
   chsterol c + trans-hexadec-2-enoyl-coa => coenzyme a + cholesterol-ester-palmn  (endoplasmic reticulum)
   Genes: Soat1 or Soat2

83. EC:3.1.1.13
   h2o + cholesterol-ester-palmn => proton + chsterol c + hexadecenoate (n-c16:1)  (endoplasmic reticulum)
   Genes: Lipa or Cel or Soat1 or Soat2

84. Sterol O-Acyltransferase
   chsterol c + stearoyl-coa (n-c18:0coa) => coenzyme a + cholest-5-en-3beta-yl octadecanoate  (endoplasmic reticulum)
   Genes: Soat1 or Soat2

85. Sterol Esterase
   h2o + cholest-5-en-3beta-yl octadecanoate => proton + chsterol c + octadecanoate (n-c18:0)  (endoplasmic reticulum)
   Genes: Lipa or Cel

86. EC:2.3.1.26
   chsterol c + octadecenoyl-coa (n-c18:1coa) => coenzyme a + cholesterol-ester-ol  (endoplasmic reticulum)
   Genes: Soat1 or Soat2

87. EC:3.1.1.13
   h2o + cholesterol-ester-ol => proton + chsterol c + octadecenoate (n-c18:1)  (endoplasmic reticulum)
   Genes: Soat1 or Soat2 or Lipa or Cel

88. EC:2.3.1.26
   chsterol c + linoleic coenzyme a => coenzyme a + Cholesteryl linoleate  (endoplasmic reticulum)
   Genes: Soat1 or Soat2

89. EC:3.1.1.13
   h2o + Cholesteryl linoleate => proton + chsterol c + Linoleic Acid  (endoplasmic reticulum)
   Genes: Soat1 or Soat2 or Lipa or Cel

90. EC:2.3.1.26
   chsterol c + gamma-linolenoyl-coa => coenzyme a + cholesterol-ester-ala  (endoplasmic reticulum)
   Genes: Soat1 or Soat2

91. EC:3.1.1.13
   h2o + cholesterol-ester-ala => proton + chsterol c + alpha-linolenic acid, c18:3, n-3  (endoplasmic reticulum)
   Genes: Soat1 or Soat2 or Lipa or Cel

92. EC:2.3.1.26
   chsterol c + gamma-linolenoyl-coa => coenzyme a + cholesterol-ester-gla  (endoplasmic reticulum)
   Genes: Soat1 or Soat2

93. EC:3.1.1.13
   h2o + cholesterol-ester-gla => proton + chsterol c + gamma-linolenic acid  (endoplasmic reticulum)
   Genes: Soat1 or Soat2 or Lipa or Cel

94. EC:2.3.1.26
   chsterol c + c20:4-coa => coenzyme a + cholesteryl arachidonate, cholesterol-ester (20:4, delta 5,8,11,14)  (endoplasmic reticulum)
   Genes: Soat1 or Soat2

95. EC:3.1.1.13
   h2o + cholesteryl arachidonate, cholesterol-ester (20:4, delta 5,8,11,14) => proton + chsterol c + arachidonic acid  (endoplasmic reticulum)
   Genes: Soat1 or Soat2 or Lipa or Cel

96. EC:2.3.1.26
   chsterol c + 9-octadecenoyl-coa; cis-9-octadecenoyl-coa => coenzyme a + cholesterol-ester-ol  (endoplasmic reticulum)
   Genes: Soat1 or Soat2

97. 2-Deoxyuridine 5-Diphosphate:Oxidized-Thioredoxin 2-Oxidoreductase
   h2o + dadp c10h12n5o9p2 + oxidized thioredoxin => adp c10h12n5o10p2 + reduced thioredoxin  (mitochondrion)
   Genes: Rrm2b and Rrm1 and Rrm2

98. NADPH:Oxidized-Thioredoxin Oxidoreductase
   nicotinamide adenine dinucleotide phosphate + reduced thioredoxin => proton + nicotinamide adenine dinucleotide phosphate - reduced + oxidized thioredoxin  (mitochondrion)
   Genes: Txnrd2 or Txnrd1

99. N-Acyl-O-Acetylneuraminate O-Acetylesterase
   h2o + n-acetyl-7-o-acetylneuraminate => 2 proton + acetate + n-acetylneuraminate  (cytosol)
   Genes: Siae

100. sialate O-acetyltransferase
   proton + acetyl-coa + n-acetylneuraminate => coenzyme a + n-acetyl-7-o-acetylneuraminate  (cytosol)
   Genes: Casd1

Subsystem: UNASSIGNED